Reactions with no subsystem in Saccharomyces cerevisiae S288C (part 40 of 128)
Subsystem of modelSCE_Inulinase (edkerk/pcSecYeastSpecies), a genome-scale metabolic model of Saccharomyces cerevisiae S288C. It holds 21267 reactions and 874 genes.

- YLR299W_M8_GNG_G4 → YLR299W_M8_GNG_G4_mature in the Golgi. YLR299W_M8_GNG_G4 Mature, no gene assigned.
- YLR300W_misfolding → YLR300W_subunit in the cytoplasm. YLR300W_degradation_misfolding_c, no gene assigned.
- 557 H2O + 557 ATP + YLR300W_subunit → 557 H+ + 557 phosphate + 27 L-glutamate + 6 L-methionine + 26 L-alanine + 19 L-glutamine + 557 ADP + 38 L-aspartate + 31 L-glycine + 17 L-arginine + 28 L-asparagine + 29 L-serine + 7 L-cysteine + 11 L-histidine + 25 L-isoleucine + 16 L-proline + 19 L-threonine + 15 L-tryptophan + 27 L-tyrosine + 34 L-leucine + 16 L-lysine + 18 L-phenylalanine + 21 L-valine in the cytoplasm. r_YLR300W_subunit_degradation, no gene assigned.
- 2 GDP-alpha-D-mannose + YLR300W_M8 → 2 GDP + YLR300W_M8_GNG_G1 in the Golgi. YLR300W M8 GLNG Golgi N linked glycosylation I sec Och1p complex, no gene assigned.
- 18 GDP-alpha-D-mannose + YLR300W_M8_GNG_G1 → 18 GDP + YLR300W_M8_GNG_G2 in the Golgi. YLR300W M8 GLNG Golgi N linked glycosylation II sec MPOLI complex, no gene assigned.
- 60 GDP-alpha-D-mannose + YLR300W_M8_GNG_G2 → 60 GDP + YLR300W_M8_GNG_G3 in the Golgi. YLR300W M8 GLNG Golgi N linked glycosylation III sec MPoLII complex, no gene assigned.
- 2 GDP-alpha-D-mannose + YLR300W_M8_GNG_G3 → 2 GDP + YLR300W_M8_GNG_G4 in the Golgi. YLR300W M8 GLNG Golgi N linked glycosylation II sec Mnn1p Mnn2p Mnn5p complex, no gene assigned.
- YLR300W_M8_GNG_G4 → YLR300W_M8_GNG_G4_mature in the Golgi. YLR300W_M8_GNG_G4 Mature, no gene assigned.
- 48 H2O + 48 ATP + YLR305C → 48 H+ + 48 phosphate + 48 ADP + YLR305C_misf in the endoplasmic reticulum. YLR305C ERAD misfold sec Kar2p complex, no gene assigned.
- YLR305C_misf → YLR305C_misf_G1 in the endoplasmic reticulum. YLR305C_ERAD2B, no gene assigned.
- YLR305C_misf_G1 → YLR305C_misf_G2 in the endoplasmic reticulum. YLR305C_ER no real function3, no gene assigned.
- YLR305C_misf_G2 → YLR305C_misf_G3 in the endoplasmic reticulum. YLR305C_ER no real function4, no gene assigned.
- YLR305C_misf_G3 → YLR305C_misf_G4 in the endoplasmic reticulum. YLR305C_GPImisfoldII, no gene assigned.
- YLR305C_misf_G4 → YLR305C_misf_G5 in the endoplasmic reticulum. YLR305C_Survaliancecplx formation of misfoled protein_Yos9p_Hrd3p_Hrd1p_Usa1p_Der1p, no gene assigned.
- YLR305C_misf → YLR305C_misf2 in the endoplasmic reticulum. YLR305C_cycle_accumulation, no gene assigned.
- 480 H2O + 480 ATP + YLR305C_misf2 → 480 H+ + 480 phosphate + 480 ADP + YLR305C_misfolding_acc in the endoplasmic reticulum. YLR305C cycle accumulation sec acc kar2p complex, no gene assigned.
- YLR305C_misf_G6 → YLR305C_misfolding in the cytoplasm. YLR305C ERAD sec Dsk2p Rad23p Uba1p complex, no gene assigned.
- YLR305C_misfolding → YLR305C_subunit in the cytoplasm. YLR305C_degradation_misfolding_c, no gene assigned.
- 2470 H2O + 2470 ATP + YLR305C_subunit → 2470 H+ + 2470 phosphate + 104 L-glutamate + 36 L-methionine + 121 L-alanine + 66 L-glutamine + 2470 ADP + 99 L-aspartate + 80 L-glycine + 75 L-arginine + 90 L-asparagine + 177 L-serine + 28 L-cysteine + 44 L-histidine + 147 L-isoleucine + 71 L-proline + 123 L-threonine + 16 L-tryptophan + 69 L-tyrosine + 227 L-leucine + 127 L-lysine + 107 L-phenylalanine + 94 L-valine in the cytoplasm. r_YLR305C_subunit_degradation, no gene assigned.
- H2O + GTP + YLR305C → H+ + phosphate + GDP + YLR305C_COP_coated in the endoplasmic reticulum. YLR305C_s_COPII_normal_ERGL1A_sec_Sec12p_Sar1p_Sec23p_Sec24p_Erv29p_Bet1p_Bos1p_complex Pre budding complex forming for soluble proteins, no gene assigned.
- YLR305C → YLR305C_mature in the Golgi. YLR305C Mature, no gene assigned.
- YLR307W_misfolding → YLR307W_subunit in the cytoplasm. YLR307W_degradation_misfolding_c, no gene assigned.
- 360 H2O + 360 ATP + YLR307W_subunit → 360 H+ + 360 phosphate + 21 L-glutamate + 5 L-methionine + 12 L-alanine + 9 L-glutamine + 360 ADP + 23 L-aspartate + 16 L-glycine + 13 L-arginine + 12 L-asparagine + 11 L-serine + 6 L-cysteine + 6 L-histidine + 24 L-isoleucine + 16 L-proline + 23 L-threonine + 8 L-tryptophan + 11 L-tyrosine + 24 L-leucine + 12 L-lysine + 13 L-phenylalanine + 13 L-valine in the cytoplasm. r_YLR307W_subunit_degradation, no gene assigned.
- 4 GDP-alpha-D-mannose + YLR307W_M8 → 4 GDP + YLR307W_M8_GNG_G1 in the Golgi. YLR307W M8 GLNG Golgi N linked glycosylation I sec Och1p complex, no gene assigned.
- 36 GDP-alpha-D-mannose + YLR307W_M8_GNG_G1 → 36 GDP + YLR307W_M8_GNG_G2 in the Golgi. YLR307W M8 GLNG Golgi N linked glycosylation II sec MPOLI complex, no gene assigned.
- 120 GDP-alpha-D-mannose + YLR307W_M8_GNG_G2 → 120 GDP + YLR307W_M8_GNG_G3 in the Golgi. YLR307W M8 GLNG Golgi N linked glycosylation III sec MPoLII complex, no gene assigned.
- 4 GDP-alpha-D-mannose + YLR307W_M8_GNG_G3 → 4 GDP + YLR307W_M8_GNG_G4 in the Golgi. YLR307W M8 GLNG Golgi N linked glycosylation II sec Mnn1p Mnn2p Mnn5p complex, no gene assigned.
- YLR307W_M8_GNG_G4 → YLR307W_M8_GNG_G4_mature in the Golgi. YLR307W_M8_GNG_G4 Mature, no gene assigned.
- YLR308W_misfolding → YLR308W_subunit in the cytoplasm. YLR308W_degradation_misfolding_c, no gene assigned.
- 373 H2O + 373 ATP + YLR308W_subunit → 373 H+ + 373 phosphate + 14 L-glutamate + 3 L-methionine + 11 L-alanine + 14 L-glutamine + 373 ADP + 27 L-aspartate + 15 L-glycine + 9 L-arginine + 15 L-asparagine + 21 L-serine + 6 L-cysteine + 13 L-histidine + 22 L-isoleucine + 15 L-proline + 19 L-threonine + 9 L-tryptophan + 8 L-tyrosine + 24 L-leucine + 15 L-lysine + 14 L-phenylalanine + 14 L-valine in the cytoplasm. r_YLR308W_subunit_degradation, no gene assigned.
- 5 GDP-alpha-D-mannose + YLR308W_M8 → 5 GDP + YLR308W_M8_GNG_G1 in the Golgi. YLR308W M8 GLNG Golgi N linked glycosylation I sec Och1p complex, no gene assigned.
- 45 GDP-alpha-D-mannose + YLR308W_M8_GNG_G1 → 45 GDP + YLR308W_M8_GNG_G2 in the Golgi. YLR308W M8 GLNG Golgi N linked glycosylation II sec MPOLI complex, no gene assigned.
- 150 GDP-alpha-D-mannose + YLR308W_M8_GNG_G2 → 150 GDP + YLR308W_M8_GNG_G3 in the Golgi. YLR308W M8 GLNG Golgi N linked glycosylation III sec MPoLII complex, no gene assigned.
- 5 GDP-alpha-D-mannose + YLR308W_M8_GNG_G3 → 5 GDP + YLR308W_M8_GNG_G4 in the Golgi. YLR308W M8 GLNG Golgi N linked glycosylation II sec Mnn1p Mnn2p Mnn5p complex, no gene assigned.
- YLR308W_M8_GNG_G4 → YLR308W_M8_GNG_G4_mature in the Golgi. YLR308W_M8_GNG_G4 Mature, no gene assigned.
- YLR328W_peptide → YLR328W_folding in the nucleus. YLR328W folding into n, no gene assigned.
- YLR328W_folding → YLR328W_misfolding in the nucleus. YLR328W Misfolding, no gene assigned.
- YLR328W_misfolding → YLR328W_subunit in the nucleus. YLR328W Misfolding, no gene assigned.
- YLR342W_peptide → YLR342W_folding in the mitochondrion. YLR342W folding into m, no gene assigned.
- YLR342W_folding → YLR342W_misfolding in the mitochondrion. YLR342W Misfolding, no gene assigned.
- YLR342W_misfolding → YLR342W_subunit in the mitochondrion. YLR342W Misfolding, no gene assigned.
- YLR348C_peptide → YLR348C_folding in the mitochondrion. YLR348C folding into m, no gene assigned.
- YLR348C_folding → YLR348C_misfolding in the mitochondrion. YLR348C Misfolding, no gene assigned.
- YLR348C_misfolding → YLR348C_subunit in the mitochondrion. YLR348C Misfolding, no gene assigned.
- YLR354C_peptide → YLR354C_folding in the nucleus. YLR354C folding into n, no gene assigned.
- YLR354C_folding → YLR354C_misfolding in the nucleus. YLR354C Misfolding, no gene assigned.
- YLR354C_misfolding → YLR354C_subunit in the nucleus. YLR354C Misfolding, no gene assigned.
- YLR355C_peptide → YLR355C_folding in the mitochondrion. YLR355C folding into m, no gene assigned.
- YLR355C_folding → YLR355C_misfolding in the mitochondrion. YLR355C Misfolding, no gene assigned.
- YLR355C_misfolding → YLR355C_subunit in the mitochondrion. YLR355C Misfolding, no gene assigned.
- 9 H2O + 9 ATP + YLR372W → 9 H+ + 9 phosphate + 9 ADP + YLR372W_misf in the endoplasmic reticulum. YLR372W ERAD misfold sec Kar2p complex, no gene assigned.
- YLR372W_misf → YLR372W_misf_G1 in the endoplasmic reticulum. YLR372W_ERAD2B, no gene assigned.
- YLR372W_misf_G1 → YLR372W_misf_G2 in the endoplasmic reticulum. YLR372W_ER no real function3, no gene assigned.
- YLR372W_misf_G2 → YLR372W_misf_G3 in the endoplasmic reticulum. YLR372W_ER no real function4, no gene assigned.
- YLR372W_misf_G3 → YLR372W_misf_G4 in the endoplasmic reticulum. YLR372W_GPImisfoldII, no gene assigned.
- YLR372W_misf_G4 → YLR372W_misf_G5 in the endoplasmic reticulum. YLR372W sec Cue1p Ubc6p Ubc7p Hrd1p Hrd3p Der1p complex, no gene assigned.
- YLR372W_misf_G4 → YLR372W_misf_G5 in the endoplasmic reticulum. YLR372W_ERADM2_sec_Cue1p_Ubc6p_Ubc7p_Doa10p_complex, no gene assigned.
- YLR372W_misf → YLR372W_misf2 in the endoplasmic reticulum. YLR372W_cycle_accumulation, no gene assigned.
- 90 H2O + 90 ATP + YLR372W_misf2 → 90 H+ + 90 phosphate + 90 ADP + YLR372W_misfolding_acc in the endoplasmic reticulum. YLR372W cycle accumulation sec acc kar2p complex, no gene assigned.
- YLR372W_misf_G6 → YLR372W_misfolding in the cytoplasm. YLR372W ERAD sec Dsk2p Rad23p Uba1p complex, no gene assigned.
- YLR372W_misfolding → YLR372W_subunit in the cytoplasm. YLR372W_degradation_misfolding_c, no gene assigned.
- 448 H2O + 448 ATP + YLR372W_subunit → 448 H+ + 448 phosphate + 12 L-glutamate + 5 L-methionine + 21 L-alanine + 11 L-glutamine + 448 ADP + 4 L-aspartate + 19 L-glycine + 7 L-arginine + 12 L-asparagine + 30 L-serine + 5 L-cysteine + 10 L-histidine + 27 L-isoleucine + 8 L-proline + 23 L-threonine + 8 L-tryptophan + 24 L-tyrosine + 44 L-leucine + 22 L-lysine + 26 L-phenylalanine + 28 L-valine in the cytoplasm. r_YLR372W_subunit_degradation, no gene assigned.
- H2O + GTP + YLR372W → H+ + phosphate + GDP + YLR372W_COP_coated in the endoplasmic reticulum. YLR372W_COPII_TransM_ERGL1B_sec_Sec12p_Sar1p_Sec23p_Sec24p_Bet1p_Bos1p_complex Pre budding complex forming for soluble proteins, no gene assigned.
- YLR372W → YLR372W_mature in the Golgi. YLR372W Mature, no gene assigned.
- YLR372W_mature → YLR372W_folding in the endoplasmic reticulum. YLR372W_mature_GLER3_final demand, no gene assigned.
- YLR382C_peptide → YLR382C_folding in the mitochondrion. YLR382C folding into m, no gene assigned.
- YLR382C_folding → YLR382C_misfolding in the mitochondrion. YLR382C Misfolding, no gene assigned.
- YLR382C_misfolding → YLR382C_subunit in the mitochondrion. YLR382C Misfolding, no gene assigned.
- 22 H2O + 22 ATP + YLR386W → 22 H+ + 22 phosphate + 22 ADP + YLR386W_misf in the endoplasmic reticulum. YLR386W ERAD misfold sec Kar2p complex, no gene assigned.
- YLR386W_misf → YLR386W_misf_G1 in the endoplasmic reticulum. YLR386W_ERAD2B, no gene assigned.
- YLR386W_misf_G1 → YLR386W_misf_G2 in the endoplasmic reticulum. YLR386W_ER no real function3, no gene assigned.
- YLR386W_misf_G2 → YLR386W_misf_G3 in the endoplasmic reticulum. YLR386W_ER no real function4, no gene assigned.
- YLR386W_misf_G3 → YLR386W_misf_G4 in the endoplasmic reticulum. YLR386W_GPImisfoldII, no gene assigned.
- YLR386W_misf_G4 → YLR386W_misf_G5 in the endoplasmic reticulum. YLR386W_Survaliancecplx formation of misfoled protein_Yos9p_Hrd3p_Hrd1p_Usa1p_Der1p, no gene assigned.
- YLR386W_misf → YLR386W_misf2 in the endoplasmic reticulum. YLR386W_cycle_accumulation, no gene assigned.
- 220 H2O + 220 ATP + YLR386W_misf2 → 220 H+ + 220 phosphate + 220 ADP + YLR386W_misfolding_acc in the endoplasmic reticulum. YLR386W cycle accumulation sec acc kar2p complex, no gene assigned.
- YLR386W_misf_G6 → YLR386W_misfolding in the cytoplasm. YLR386W ERAD sec Dsk2p Rad23p Uba1p complex, no gene assigned.
- YLR386W_misfolding → YLR386W_subunit in the cytoplasm. YLR386W_degradation_misfolding_c, no gene assigned.
- 1144 H2O + 1144 ATP + YLR386W_subunit → 1144 H+ + 1144 phosphate + 56 L-glutamate + 21 L-methionine + 46 L-alanine + 36 L-glutamine + 1144 ADP + 59 L-aspartate + 31 L-glycine + 37 L-arginine + 56 L-asparagine + 81 L-serine + 13 L-cysteine + 15 L-histidine + 68 L-isoleucine + 31 L-proline + 40 L-threonine + 5 L-tryptophan + 28 L-tyrosine + 125 L-leucine + 56 L-lysine + 34 L-phenylalanine + 43 L-valine in the cytoplasm. r_YLR386W_subunit_degradation, no gene assigned.
- H2O + GTP + YLR386W → H+ + phosphate + GDP + YLR386W_COP_coated in the endoplasmic reticulum. YLR386W_s_COPII_normal_ERGL1A_sec_Sec12p_Sar1p_Sec23p_Sec24p_Erv29p_Bet1p_Bos1p_complex Pre budding complex forming for soluble proteins, no gene assigned.
- YLR386W → YLR386W_mature in the Golgi. YLR386W Mature, no gene assigned.
- YLR393W_peptide → YLR393W_folding in the mitochondrion. YLR393W folding into m, no gene assigned.
- YLR393W_folding → YLR393W_misfolding in the mitochondrion. YLR393W Misfolding, no gene assigned.
- YLR393W_misfolding → YLR393W_subunit in the mitochondrion. YLR393W Misfolding, no gene assigned.
- YLR395C_peptide → YLR395C_folding in the mitochondrion. YLR395C folding into m, no gene assigned.
- YLR395C_folding → YLR395C_misfolding in the mitochondrion. YLR395C Misfolding, no gene assigned.
- YLR395C_misfolding → YLR395C_subunit in the mitochondrion. YLR395C Misfolding, no gene assigned.
- YLR420W_peptide → YLR420W_folding in the nucleus. YLR420W folding into n, no gene assigned.
- YLR420W_folding → YLR420W_misfolding in the nucleus. YLR420W Misfolding, no gene assigned.
- YLR420W_misfolding → YLR420W_subunit in the nucleus. YLR420W Misfolding, no gene assigned.
- 9 H2O + 9 ATP + YLR447C → 9 H+ + 9 phosphate + 9 ADP + YLR447C_misf in the endoplasmic reticulum. YLR447C ERAD misfold sec Kar2p complex, no gene assigned.
- YLR447C_misf → YLR447C_misf_G1 in the endoplasmic reticulum. YLR447C_ERAD2B, no gene assigned.
- YLR447C_misf_G1 → YLR447C_misf_G2 in the endoplasmic reticulum. YLR447C_ER no real function3, no gene assigned.
- YLR447C_misf_G2 → YLR447C_misf_G3 in the endoplasmic reticulum. YLR447C_ER no real function4, no gene assigned.
- YLR447C_misf_G3 → YLR447C_misf_G4 in the endoplasmic reticulum. YLR447C_GPImisfoldII, no gene assigned.
- YLR447C_misf_G4 → YLR447C_misf_G5 in the endoplasmic reticulum. YLR447C_Survaliancecplx formation of misfoled protein_Yos9p_Hrd3p_Hrd1p_Usa1p_Der1p, no gene assigned.
- YLR447C_misf → YLR447C_misf2 in the endoplasmic reticulum. YLR447C_cycle_accumulation, no gene assigned.
- 90 H2O + 90 ATP + YLR447C_misf2 → 90 H+ + 90 phosphate + 90 ADP + YLR447C_misfolding_acc in the endoplasmic reticulum. YLR447C cycle accumulation sec acc kar2p complex, no gene assigned.
- YLR447C_misf_G6 → YLR447C_misfolding in the cytoplasm. YLR447C ERAD sec Dsk2p Rad23p Uba1p complex, no gene assigned.
- YLR447C_misfolding → YLR447C_subunit in the cytoplasm. YLR447C_degradation_misfolding_c, no gene assigned.
- 448 H2O + 448 ATP + YLR447C_subunit → 448 H+ + 448 phosphate + 28 L-glutamate + 9 L-methionine + 20 L-alanine + 16 L-glutamine + 448 ADP + 24 L-aspartate + 16 L-glycine + 15 L-arginine + 22 L-asparagine + 24 L-serine + 6 L-cysteine + 5 L-histidine + 24 L-isoleucine + 9 L-proline + 22 L-threonine + 4 L-tryptophan + 21 L-tyrosine + 38 L-leucine + 12 L-lysine + 17 L-phenylalanine + 14 L-valine in the cytoplasm. r_YLR447C_subunit_degradation, no gene assigned.
- H2O + GTP + YLR447C → H+ + phosphate + GDP + YLR447C_COP_coated in the endoplasmic reticulum. YLR447C_s_COPII_normal_ERGL1A_sec_Sec12p_Sar1p_Sec23p_Sec24p_Erv29p_Bet1p_Bos1p_complex Pre budding complex forming for soluble proteins, no gene assigned.
- YLR447C → YLR447C_mature in the Golgi. YLR447C Mature, no gene assigned.
- YLR450W_misfolding → YLR450W_subunit in the cytoplasm. YLR450W_degradation_misfolding_c, no gene assigned.
- 1331 H2O + 1331 ATP + YLR450W_subunit → 1331 H+ + 1331 phosphate + 51 L-glutamate + 25 L-methionine + 75 L-alanine + 29 L-glutamine + 1331 ADP + 44 L-aspartate + 54 L-glycine + 36 L-arginine + 55 L-asparagine + 97 L-serine + 18 L-cysteine + 20 L-histidine + 81 L-isoleucine + 41 L-proline + 61 L-threonine + 7 L-tryptophan + 42 L-tyrosine + 118 L-leucine + 57 L-lysine + 42 L-phenylalanine + 72 L-valine in the cytoplasm. r_YLR450W_subunit_degradation, no gene assigned.
- 2 GDP-alpha-D-mannose + YLR450W_M8 → 2 GDP + YLR450W_M8_GNG_G1 in the Golgi. YLR450W M8 GLNG Golgi N linked glycosylation I sec Och1p complex, no gene assigned.
- 18 GDP-alpha-D-mannose + YLR450W_M8_GNG_G1 → 18 GDP + YLR450W_M8_GNG_G2 in the Golgi. YLR450W M8 GLNG Golgi N linked glycosylation II sec MPOLI complex, no gene assigned.
- 60 GDP-alpha-D-mannose + YLR450W_M8_GNG_G2 → 60 GDP + YLR450W_M8_GNG_G3 in the Golgi. YLR450W M8 GLNG Golgi N linked glycosylation III sec MPoLII complex, no gene assigned.
- 2 GDP-alpha-D-mannose + YLR450W_M8_GNG_G3 → 2 GDP + YLR450W_M8_GNG_G4 in the Golgi. YLR450W M8 GLNG Golgi N linked glycosylation II sec Mnn1p Mnn2p Mnn5p complex, no gene assigned.
- YLR450W_M8_GNG_G4 → YLR450W_M8_GNG_G4_mature in the Golgi. YLR450W_M8_GNG_G4 Mature, no gene assigned.
- YML004C_peptide → YML004C_folding in the nucleus. YML004C folding into n, no gene assigned.
- YML004C_folding → YML004C_misfolding in the nucleus. YML004C Misfolding, no gene assigned.
- YML004C_misfolding → YML004C_subunit in the nucleus. YML004C Misfolding, no gene assigned.
- YML008C_peptide → YML008C_folding in the mitochondrion. YML008C folding into m, no gene assigned.
- YML008C_folding → YML008C_misfolding in the mitochondrion. YML008C Misfolding, no gene assigned.
- YML008C_misfolding → YML008C_subunit in the mitochondrion. YML008C Misfolding, no gene assigned.
- YML042W_peptide → YML042W_folding in the mitochondrion. YML042W folding into m, no gene assigned.
- YML042W_folding → YML042W_misfolding in the mitochondrion. YML042W Misfolding, no gene assigned.
- YML042W_misfolding → YML042W_subunit in the mitochondrion. YML042W Misfolding, no gene assigned.
- YML054C_peptide → YML054C_folding in the mitochondrion. YML054C folding into m, no gene assigned.
- YML054C_folding → YML054C_misfolding in the mitochondrion. YML054C Misfolding, no gene assigned.
- YML054C_misfolding → YML054C_subunit in the mitochondrion. YML054C Misfolding, no gene assigned.
- 42 H2O + 42 ATP + YML059C → 42 H+ + 42 phosphate + 42 ADP + YML059C_misf in the endoplasmic reticulum. YML059C ERAD misfold sec Kar2p complex, no gene assigned.
- YML059C_misf → YML059C_misf_G1 in the endoplasmic reticulum. YML059C_ERAD2B, no gene assigned.
- YML059C_misf_G1 → YML059C_misf_G2 in the endoplasmic reticulum. YML059C_ER no real function3, no gene assigned.
- YML059C_misf_G2 → YML059C_misf_G3 in the endoplasmic reticulum. YML059C_ER no real function4, no gene assigned.
- YML059C_misf_G3 → YML059C_misf_G4 in the endoplasmic reticulum. YML059C_GPImisfoldII, no gene assigned.
- YML059C_misf_G4 → YML059C_misf_G5 in the endoplasmic reticulum. YML059C sec Cue1p Ubc6p Ubc7p Hrd1p Hrd3p Der1p complex, no gene assigned.
- YML059C_misf_G4 → YML059C_misf_G5 in the endoplasmic reticulum. YML059C_ERADM2_sec_Cue1p_Ubc6p_Ubc7p_Doa10p_complex, no gene assigned.
- YML059C_misf → YML059C_misf2 in the endoplasmic reticulum. YML059C_cycle_accumulation, no gene assigned.
- 420 H2O + 420 ATP + YML059C_misf2 → 420 H+ + 420 phosphate + 420 ADP + YML059C_misfolding_acc in the endoplasmic reticulum. YML059C cycle accumulation sec acc kar2p complex, no gene assigned.
- YML059C_misf_G6 → YML059C_misfolding in the cytoplasm. YML059C ERAD sec Dsk2p Rad23p Uba1p complex, no gene assigned.
- YML059C_misfolding → YML059C_subunit in the cytoplasm. YML059C_degradation_misfolding_c, no gene assigned.
- 2182 H2O + 2182 ATP + YML059C_subunit → 2182 H+ + 2182 phosphate + 85 L-glutamate + 38 L-methionine + 85 L-alanine + 60 L-glutamine + 2182 ADP + 79 L-aspartate + 95 L-glycine + 74 L-arginine + 100 L-asparagine + 203 L-serine + 10 L-cysteine + 50 L-histidine + 105 L-isoleucine + 78 L-proline + 119 L-threonine + 16 L-tryptophan + 57 L-tyrosine + 169 L-leucine + 94 L-lysine + 71 L-phenylalanine + 92 L-valine in the cytoplasm. r_YML059C_subunit_degradation, no gene assigned.
- H2O + GTP + YML059C → H+ + phosphate + GDP + YML059C_COP_coated in the endoplasmic reticulum. YML059C_COPII_TransM_ERGL1B_sec_Sec12p_Sar1p_Sec23p_Sec24p_Bet1p_Bos1p_complex Pre budding complex forming for soluble proteins, no gene assigned.
- YML059C → YML059C_mature in the Golgi. YML059C Mature, no gene assigned.
- YML075C_misfolding → YML075C_subunit in the cytoplasm. YML075C_degradation_misfolding_c, no gene assigned.
- 1342 H2O + 1342 ATP + YML075C_subunit → 1342 H+ + 1342 phosphate + 55 L-glutamate + 24 L-methionine + 88 L-alanine + 25 L-glutamine + 1342 ADP + 47 L-aspartate + 59 L-glycine + 41 L-arginine + 49 L-asparagine + 99 L-serine + 17 L-cysteine + 18 L-histidine + 67 L-isoleucine + 36 L-proline + 63 L-threonine + 8 L-tryptophan + 32 L-tyrosine + 111 L-leucine + 62 L-lysine + 45 L-phenylalanine + 88 L-valine in the cytoplasm. r_YML075C_subunit_degradation, no gene assigned.
- 6 GDP-alpha-D-mannose + YML075C_M8 → 6 GDP + YML075C_M8_GNG_G1 in the Golgi. YML075C M8 GLNG Golgi N linked glycosylation I sec Och1p complex, no gene assigned.
- 54 GDP-alpha-D-mannose + YML075C_M8_GNG_G1 → 54 GDP + YML075C_M8_GNG_G2 in the Golgi. YML075C M8 GLNG Golgi N linked glycosylation II sec MPOLI complex, no gene assigned.
- 180 GDP-alpha-D-mannose + YML075C_M8_GNG_G2 → 180 GDP + YML075C_M8_GNG_G3 in the Golgi. YML075C M8 GLNG Golgi N linked glycosylation III sec MPoLII complex, no gene assigned.
- 6 GDP-alpha-D-mannose + YML075C_M8_GNG_G3 → 6 GDP + YML075C_M8_GNG_G4 in the Golgi. YML075C M8 GLNG Golgi N linked glycosylation II sec Mnn1p Mnn2p Mnn5p complex, no gene assigned.
- YML075C_M8_GNG_G4 → YML075C_M8_GNG_G4_mature in the Golgi. YML075C_M8_GNG_G4 Mature, no gene assigned.
- YML081C_A_peptide → YML081C_A_folding in the mitochondrion. YML081C_A folding into m, no gene assigned.
- YML081C_A_folding → YML081C_A_misfolding in the mitochondrion. YML081C_A Misfolding, no gene assigned.
- YML081C_A_misfolding → YML081C_A_subunit in the mitochondrion. YML081C_A Misfolding, no gene assigned.
- YML082W_peptide → YML082W_folding in the nucleus. YML082W folding into n, no gene assigned.
- YML082W_folding → YML082W_misfolding in the nucleus. YML082W Misfolding, no gene assigned.
- YML082W_misfolding → YML082W_subunit in the nucleus. YML082W Misfolding, no gene assigned.
- YML086C_peptide → YML086C_folding in the mitochondrion. YML086C folding into m, no gene assigned.
- YML086C_folding → YML086C_misfolding in the mitochondrion. YML086C Misfolding, no gene assigned.
- YML086C_misfolding → YML086C_subunit in the mitochondrion. YML086C Misfolding, no gene assigned.
- YML106W_peptide → YML106W_folding in the nucleus. YML106W folding into n, no gene assigned.
- YML106W_folding → YML106W_misfolding in the nucleus. YML106W Misfolding, no gene assigned.
- YML106W_misfolding → YML106W_subunit in the nucleus. YML106W Misfolding, no gene assigned.
- YML110C_peptide → YML110C_folding in the mitochondrion. YML110C folding into m, no gene assigned.
- YML110C_folding → YML110C_misfolding in the mitochondrion. YML110C Misfolding, no gene assigned.
- YML110C_misfolding → YML110C_subunit in the mitochondrion. YML110C Misfolding, no gene assigned.
- YML120C_peptide → YML120C_folding in the mitochondrion. YML120C folding into m, no gene assigned.
- YML120C_folding → YML120C_misfolding in the mitochondrion. YML120C Misfolding, no gene assigned.
- YML120C_misfolding → YML120C_subunit in the mitochondrion. YML120C Misfolding, no gene assigned.
- 15 H2O + 15 ATP + YML123C → 15 H+ + 15 phosphate + 15 ADP + YML123C_misf in the endoplasmic reticulum. YML123C ERAD misfold sec Kar2p complex, no gene assigned.
- YML123C_misf → YML123C_misf_G1 in the endoplasmic reticulum. YML123C_ERAD2B, no gene assigned.
- YML123C_misf_G1 → YML123C_misf_G2 in the endoplasmic reticulum. YML123C_ER no real function3, no gene assigned.
- YML123C_misf_G2 → YML123C_misf_G3 in the endoplasmic reticulum. YML123C_ER no real function4, no gene assigned.
- YML123C_misf_G3 → YML123C_misf_G4 in the endoplasmic reticulum. YML123C_GPImisfoldII, no gene assigned.
- YML123C_misf_G4 → YML123C_misf_G5 in the endoplasmic reticulum. YML123C_Survaliancecplx formation of misfoled protein_Yos9p_Hrd3p_Hrd1p_Usa1p_Der1p, no gene assigned.
- YML123C_misf → YML123C_misf2 in the endoplasmic reticulum. YML123C_cycle_accumulation, no gene assigned.
- 150 H2O + 150 ATP + YML123C_misf2 → 150 H+ + 150 phosphate + 150 ADP + YML123C_misfolding_acc in the endoplasmic reticulum. YML123C cycle accumulation sec acc kar2p complex, no gene assigned.
- YML123C_misf_G6 → YML123C_misfolding in the cytoplasm. YML123C ERAD sec Dsk2p Rad23p Uba1p complex, no gene assigned.
- YML123C_misfolding → YML123C_subunit in the cytoplasm. YML123C_degradation_misfolding_c, no gene assigned.
- 763 H2O + 763 ATP + YML123C_subunit → 763 H+ + 763 phosphate + 28 L-glutamate + 14 L-methionine + 52 L-alanine + 20 L-glutamine + 763 ADP + 27 L-aspartate + 54 L-glycine + 20 L-arginine + 23 L-asparagine + 35 L-serine + 12 L-cysteine + 18 L-histidine + 54 L-isoleucine + 19 L-proline + 39 L-threonine + 9 L-tryptophan + 20 L-tyrosine + 58 L-leucine + 25 L-lysine + 30 L-phenylalanine + 31 L-valine in the cytoplasm. r_YML123C_subunit_degradation, no gene assigned.
- H2O + GTP + YML123C → H+ + phosphate + GDP + YML123C_COP_coated in the endoplasmic reticulum. YML123C_COPII_TransM_ERGL1B_sec_Sec12p_Sar1p_Sec23p_Sec24p_Bet1p_Bos1p_complex Pre budding complex forming for soluble proteins, no gene assigned.
- YML123C → YML123C_mature in the Golgi. YML123C Mature, no gene assigned.
- 8 H2O + 8 ATP + YML125C → 8 H+ + 8 phosphate + 8 ADP + YML125C_misf in the endoplasmic reticulum. YML125C ERAD misfold sec Kar2p complex, no gene assigned.
- YML125C_misf → YML125C_misf_G1 in the endoplasmic reticulum. YML125C_ERAD2B, no gene assigned.
- YML125C_misf_G1 → YML125C_misf_G2 in the endoplasmic reticulum. YML125C_ER no real function3, no gene assigned.
- YML125C_misf_G2 → YML125C_misf_G3 in the endoplasmic reticulum. YML125C_ER no real function4, no gene assigned.
- YML125C_misf_G3 → YML125C_misf_G4 in the endoplasmic reticulum. YML125C_GPImisfoldII, no gene assigned.
- YML125C_misf_G4 → YML125C_misf_G5 in the endoplasmic reticulum. YML125C_Survaliancecplx formation of misfoled protein_Yos9p_Hrd3p_Hrd1p_Usa1p_Der1p, no gene assigned.
- YML125C_misf → YML125C_misf2 in the endoplasmic reticulum. YML125C_cycle_accumulation, no gene assigned.
- 80 H2O + 80 ATP + YML125C_misf2 → 80 H+ + 80 phosphate + 80 ADP + YML125C_misfolding_acc in the endoplasmic reticulum. YML125C cycle accumulation sec acc kar2p complex, no gene assigned.
- YML125C_misf_G6 → YML125C_misfolding in the cytoplasm. YML125C ERAD sec Dsk2p Rad23p Uba1p complex, no gene assigned.
- YML125C_misfolding → YML125C_subunit in the cytoplasm. YML125C_degradation_misfolding_c, no gene assigned.
- 378 H2O + 378 ATP + YML125C_subunit → 378 H+ + 378 phosphate + 17 L-glutamate + 6 L-methionine + 15 L-alanine + 7 L-glutamine + 378 ADP + 19 L-aspartate + 20 L-glycine + 13 L-arginine + 13 L-asparagine + 21 L-serine + L-cysteine + 6 L-histidine + 19 L-isoleucine + 14 L-proline + 15 L-threonine + 4 L-tryptophan + 19 L-tyrosine + 32 L-leucine + 18 L-lysine + 9 L-phenylalanine + 24 L-valine in the cytoplasm. r_YML125C_subunit_degradation, no gene assigned.
- H2O + GTP + YML125C → H+ + phosphate + GDP + YML125C_COP_coated in the endoplasmic reticulum. YML125C_COPII_TransM_ERGL1B_sec_Sec12p_Sar1p_Sec23p_Sec24p_Bet1p_Bos1p_complex Pre budding complex forming for soluble proteins, no gene assigned.
- YML125C → YML125C_mature in the Golgi. YML125C Mature, no gene assigned.
- YML126C_peptide → YML126C_folding in the nucleus. YML126C folding into n, no gene assigned.
- YML126C_folding → YML126C_misfolding in the nucleus. YML126C Misfolding, no gene assigned.
- YML126C_misfolding → YML126C_subunit in the nucleus. YML126C Misfolding, no gene assigned.
- 14.1 H2O + 14.1 ATP + YML130C → 14.1 H+ + 14.1 phosphate + 14.1 ADP + YML130C_Kar2ATPcplx in the endoplasmic reticulum. YML130C_DSB_PDI_BIP_NEFS_complex Formation of folding complex with Kar2ATP and disulfide bond formation, no gene assigned.
- YML130C_misfolding → YML130C_subunit in the cytoplasm. YML130C_degradation_misfolding_c, no gene assigned.
- 708 H2O + 708 ATP + YML130C_subunit → 708 H+ + 708 phosphate + 34 L-glutamate + 10 L-methionine + 27 L-alanine + 18 L-glutamine + 708 ADP + 43 L-aspartate + 23 L-glycine + 21 L-arginine + 49 L-asparagine + 35 L-serine + 13 L-cysteine + 6 L-histidine + 33 L-isoleucine + 14 L-proline + 33 L-threonine + 11 L-tryptophan + 21 L-tyrosine + 46 L-leucine + 45 L-lysine + 36 L-phenylalanine + 28 L-valine in the cytoplasm. r_YML130C_subunit_degradation, no gene assigned.
- 9 GDP-alpha-D-mannose + YML130C_DSB_M8 → 9 GDP + YML130C_DSB_M8_GNG_G1 in the Golgi. YML130C DSB M8 GLNG Golgi N linked glycosylation I sec Och1p complex, no gene assigned.
- 81 GDP-alpha-D-mannose + YML130C_DSB_M8_GNG_G1 → 81 GDP + YML130C_DSB_M8_GNG_G2 in the Golgi. YML130C DSB M8 GLNG Golgi N linked glycosylation II sec MPOLI complex, no gene assigned.
- 270 GDP-alpha-D-mannose + YML130C_DSB_M8_GNG_G2 → 270 GDP + YML130C_DSB_M8_GNG_G3 in the Golgi. YML130C DSB M8 GLNG Golgi N linked glycosylation III sec MPoLII complex, no gene assigned.
- 9 GDP-alpha-D-mannose + YML130C_DSB_M8_GNG_G3 → 9 GDP + YML130C_DSB_M8_GNG_G4 in the Golgi. YML130C DSB M8 GLNG Golgi N linked glycosylation II sec Mnn1p Mnn2p Mnn5p complex, no gene assigned.
- YML130C_DSB_M8_GNG_G4 → YML130C_DSB_M8_GNG_G4_mature in the Golgi. YML130C_DSB_M8_GNG_G4 Mature, no gene assigned.
- 6-O-2-O-((2-aminoethyl)phosphoryl)-alpha-D-mannosyl-(1-2)-{alpha-D-mannosyl-2-O-((2-aminoethyl)phosphoryl)-(1-2)-alpha-D-mannosyl-(1-6)-2-O-((2-aminoethyl)phosphoryl)-alpha-D-mannosyl-(1-4)-alpha-D-glucosaminyl}-O-acyl-1-phosphatidyl-1D-myo-inositol + YMR006C → H2O + YMR006C_GPI_G1 in the endoplasmic reticulum. YMR006C_GPI_the luminal part of the protein is attached to a GPI anchor via a phosphoethanolaminethe luminal part of the protein is attached to a GPI anchor via a phosphoethanolamine_GPIR_complex, no gene assigned.
- H2O + YMR006C_GPI_G2 → oleate + YMR006C_GPI_G3 in the endoplasmic reticulum. YMR006C_GPI_removal of the unsaturated acyl chain at the sn-2 position of diacylglycerol to form lyso-GPI_Per1p, no gene assigned.
- hexacosanoyl-CoA + YMR006C_GPI_G3 → H+ + CoA + YMR006C_GPI_G4 in the endoplasmic reticulum. YMR006C_GPI_C26 saturated acyl chain is transferred to the sn-2 position_Gup1p, no gene assigned.
- YMR006C_misfolding → YMR006C_subunit in the cytoplasm. YMR006C_degradation_misfolding_c, no gene assigned.
- 893 H2O + 893 ATP + YMR006C_subunit → 893 H+ + 893 phosphate + 25 L-glutamate + 14 L-methionine + 55 L-alanine + 12 L-glutamine + 893 ADP + 44 L-aspartate + 52 L-glycine + 17 L-arginine + 60 L-asparagine + 93 L-serine + 10 L-cysteine + 4 L-histidine + 35 L-isoleucine + 27 L-proline + 64 L-threonine + 11 L-tryptophan + 23 L-tyrosine + 59 L-leucine + 24 L-lysine + 29 L-phenylalanine + 30 L-valine in the cytoplasm. r_YMR006C_subunit_degradation, no gene assigned.
- 25 GDP-alpha-D-mannose + YMR006C_GPI_G6_M8 → 25 GDP + YMR006C_GPI_G6_M8_GNG_G1 in the Golgi. YMR006C GPI G6 M8 GLNG Golgi N linked glycosylation I sec Och1p complex, no gene assigned.
- 225 GDP-alpha-D-mannose + YMR006C_GPI_G6_M8_GNG_G1 → 225 GDP + YMR006C_GPI_G6_M8_GNG_G2 in the Golgi. YMR006C GPI G6 M8 GLNG Golgi N linked glycosylation II sec MPOLI complex, no gene assigned.
- 750 GDP-alpha-D-mannose + YMR006C_GPI_G6_M8_GNG_G2 → 750 GDP + YMR006C_GPI_G6_M8_GNG_G3 in the Golgi. YMR006C GPI G6 M8 GLNG Golgi N linked glycosylation III sec MPoLII complex, no gene assigned.
- 25 GDP-alpha-D-mannose + YMR006C_GPI_G6_M8_GNG_G3 → 25 GDP + YMR006C_GPI_G6_M8_GNG_G4 in the Golgi. YMR006C GPI G6 M8 GLNG Golgi N linked glycosylation II sec Mnn1p Mnn2p Mnn5p complex, no gene assigned.
- YMR006C_GPI_G6_M8_GNG_G4 → YMR006C_GPI_G6_M8_GNG_G4_mature in the Golgi. YMR006C_GPI_G6_M8_GNG_G4 Mature, no gene assigned.
- 6-O-2-O-((2-aminoethyl)phosphoryl)-alpha-D-mannosyl-(1-2)-{alpha-D-mannosyl-2-O-((2-aminoethyl)phosphoryl)-(1-2)-alpha-D-mannosyl-(1-6)-2-O-((2-aminoethyl)phosphoryl)-alpha-D-mannosyl-(1-4)-alpha-D-glucosaminyl}-O-acyl-1-phosphatidyl-1D-myo-inositol + YMR008C → H2O + YMR008C_GPI_G1 in the endoplasmic reticulum. YMR008C_GPI_the luminal part of the protein is attached to a GPI anchor via a phosphoethanolaminethe luminal part of the protein is attached to a GPI anchor via a phosphoethanolamine_GPIR_complex, no gene assigned.
- H2O + YMR008C_GPI_G2 → oleate + YMR008C_GPI_G3 in the endoplasmic reticulum. YMR008C_GPI_removal of the unsaturated acyl chain at the sn-2 position of diacylglycerol to form lyso-GPI_Per1p, no gene assigned.
- hexacosanoyl-CoA + YMR008C_GPI_G3 → H+ + CoA + YMR008C_GPI_G4 in the endoplasmic reticulum. YMR008C_GPI_C26 saturated acyl chain is transferred to the sn-2 position_Gup1p, no gene assigned.
- YMR008C_misfolding → YMR008C_subunit in the cytoplasm. YMR008C_degradation_misfolding_c, no gene assigned.
- 834 H2O + 834 ATP + YMR008C_subunit → 834 H+ + 834 phosphate + 21 L-glutamate + 10 L-methionine + 56 L-alanine + 15 L-glutamine + 834 ADP + 47 L-aspartate + 51 L-glycine + 19 L-arginine + 60 L-asparagine + 71 L-serine + 9 L-cysteine + 6 L-histidine + 31 L-isoleucine + 24 L-proline + 46 L-threonine + 13 L-tryptophan + 19 L-tyrosine + 59 L-leucine + 21 L-lysine + 35 L-phenylalanine + 30 L-valine in the cytoplasm. r_YMR008C_subunit_degradation, no gene assigned.
- 19 GDP-alpha-D-mannose + YMR008C_GPI_G6_M8 → 19 GDP + YMR008C_GPI_G6_M8_GNG_G1 in the Golgi. YMR008C GPI G6 M8 GLNG Golgi N linked glycosylation I sec Och1p complex, no gene assigned.
- 171 GDP-alpha-D-mannose + YMR008C_GPI_G6_M8_GNG_G1 → 171 GDP + YMR008C_GPI_G6_M8_GNG_G2 in the Golgi. YMR008C GPI G6 M8 GLNG Golgi N linked glycosylation II sec MPOLI complex, no gene assigned.
- 570 GDP-alpha-D-mannose + YMR008C_GPI_G6_M8_GNG_G2 → 570 GDP + YMR008C_GPI_G6_M8_GNG_G3 in the Golgi. YMR008C GPI G6 M8 GLNG Golgi N linked glycosylation III sec MPoLII complex, no gene assigned.
- 19 GDP-alpha-D-mannose + YMR008C_GPI_G6_M8_GNG_G3 → 19 GDP + YMR008C_GPI_G6_M8_GNG_G4 in the Golgi. YMR008C GPI G6 M8 GLNG Golgi N linked glycosylation II sec Mnn1p Mnn2p Mnn5p complex, no gene assigned.
- YMR008C_GPI_G6_M8_GNG_G4 → YMR008C_GPI_G6_M8_GNG_G4_mature in the Golgi. YMR008C_GPI_G6_M8_GNG_G4 Mature, no gene assigned.
- YMR011W_misfolding → YMR011W_subunit in the cytoplasm. YMR011W_degradation_misfolding_c, no gene assigned.
- 703 H2O + 703 ATP + YMR011W_subunit → 703 H+ + 703 phosphate + 24 L-glutamate + 21 L-methionine + 36 L-alanine + 15 L-glutamine + 703 ADP + 14 L-aspartate + 53 L-glycine + 20 L-arginine + 19 L-asparagine + 44 L-serine + 11 L-cysteine + 2 L-histidine + 48 L-isoleucine + 17 L-proline + 35 L-threonine + 10 L-tryptophan + 24 L-tyrosine + 37 L-leucine + 24 L-lysine + 43 L-phenylalanine + 45 L-valine in the cytoplasm. r_YMR011W_subunit_degradation, no gene assigned.
- GDP-alpha-D-mannose + YMR011W_M8 → GDP + YMR011W_M8_GNG_G1 in the Golgi. YMR011W M8 GLNG Golgi N linked glycosylation I sec Och1p complex, no gene assigned.
- 9 GDP-alpha-D-mannose + YMR011W_M8_GNG_G1 → 9 GDP + YMR011W_M8_GNG_G2 in the Golgi. YMR011W M8 GLNG Golgi N linked glycosylation II sec MPOLI complex, no gene assigned.
- 30 GDP-alpha-D-mannose + YMR011W_M8_GNG_G2 → 30 GDP + YMR011W_M8_GNG_G3 in the Golgi. YMR011W M8 GLNG Golgi N linked glycosylation III sec MPoLII complex, no gene assigned.
- GDP-alpha-D-mannose + YMR011W_M8_GNG_G3 → GDP + YMR011W_M8_GNG_G4 in the Golgi. YMR011W M8 GLNG Golgi N linked glycosylation II sec Mnn1p Mnn2p Mnn5p complex, no gene assigned.
- YMR011W_M8_GNG_G4 → YMR011W_M8_GNG_G4_mature in the Golgi. YMR011W_M8_GNG_G4 Mature, no gene assigned.
- 13 H2O + 13 ATP + YMR013C → 13 H+ + 13 phosphate + 13 ADP + YMR013C_misf in the endoplasmic reticulum. YMR013C ERAD misfold sec Kar2p complex, no gene assigned.
- YMR013C_misf → YMR013C_misf_G1 in the endoplasmic reticulum. YMR013C_ERAD2B, no gene assigned.
- YMR013C_misf_G1 → YMR013C_misf_G2 in the endoplasmic reticulum. YMR013C_ER no real function3, no gene assigned.
- YMR013C_misf_G2 → YMR013C_misf_G3 in the endoplasmic reticulum. YMR013C_ER no real function4, no gene assigned.
- YMR013C_misf_G3 → YMR013C_misf_G4 in the endoplasmic reticulum. YMR013C_GPImisfoldII, no gene assigned.
- YMR013C_misf_G4 → YMR013C_misf_G5 in the endoplasmic reticulum. YMR013C sec Cue1p Ubc6p Ubc7p Hrd1p Hrd3p Der1p complex, no gene assigned.
- YMR013C_misf_G4 → YMR013C_misf_G5 in the endoplasmic reticulum. YMR013C_ERADM2_sec_Cue1p_Ubc6p_Ubc7p_Doa10p_complex, no gene assigned.
- YMR013C_misf → YMR013C_misf2 in the endoplasmic reticulum. YMR013C_cycle_accumulation, no gene assigned.
- 130 H2O + 130 ATP + YMR013C_misf2 → 130 H+ + 130 phosphate + 130 ADP + YMR013C_misfolding_acc in the endoplasmic reticulum. YMR013C cycle accumulation sec acc kar2p complex, no gene assigned.
- YMR013C_misf_G6 → YMR013C_misfolding in the cytoplasm. YMR013C ERAD sec Dsk2p Rad23p Uba1p complex, no gene assigned.
- YMR013C_misfolding → YMR013C_subunit in the cytoplasm. YMR013C_degradation_misfolding_c, no gene assigned.
- 674 H2O + 674 ATP + YMR013C_subunit → 674 H+ + 674 phosphate + 16 L-glutamate + 13 L-methionine + 17 L-alanine + 15 L-glutamine + 674 ADP + 17 L-aspartate + 26 L-glycine + 18 L-arginine + 24 L-asparagine + 45 L-serine + 8 L-cysteine + 8 L-histidine + 68 L-isoleucine + 17 L-proline + 33 L-threonine + 7 L-tryptophan + 16 L-tyrosine + 81 L-leucine + 25 L-lysine + 37 L-phenylalanine + 29 L-valine in the cytoplasm. r_YMR013C_subunit_degradation, no gene assigned.
- H2O + GTP + YMR013C → H+ + phosphate + GDP + YMR013C_COP_coated in the endoplasmic reticulum. YMR013C_COPII_TransM_ERGL1B_sec_Sec12p_Sar1p_Sec23p_Sec24p_Bet1p_Bos1p_complex Pre budding complex forming for soluble proteins, no gene assigned.